KBase model GCF_000270305.1: Ubiquinone and other terpenoid-quinone biosynthesis
Organism: Clostridium sp. SY8519
12 reactions and 5 genes.
The model file names no subsystems; reactions are grouped by the subsystem or pathway that their identifiers have in BiGG, VMH, KEGG or MetaCyc, so a group may be only a fragment of its pathway.

1. L-Tyrosine:2-oxoglutarate aminotransferase, EC 2.6.1.1, 2.6.1.5, 2.6.1.57
   2-Oxoglutarate + L-Tyrosine <=> L-Glutamate + p-hydroxyphenylpyruvate  (cytosol)
   Genes: (CXIVA_RS09990 and CXIVA_RS04480 and CXIVA_RS03240) or CXIVA_RS04480 or CXIVA_RS08410
   KEGG R00734

2. Chorismate hydroxymutase, EC 5.4.4.2, 5.4.99.6
   Chorismate => Isochorismate  (cytosol)
   KEGG R01717

3. S-adenosyl-L-methionine:3-(all-trans-octaprenyl)benzene-1,2-diol 2-O-methyltransferase, EC 2.1.1.222
   S-Adenosyl-L-methionine + 2-Octaprenyl-6-hydroxyphenol => S-Adenosyl-homocysteine + H+ + 2-Octaprenyl-6-methoxyphenol  (cytosol)
   KEGG R04988

4. (1R,6R)-6-hydroxy-2-succinylcyclohexa-2,4-diene-1-carboxylate hydrolyase (2-succinylbenzoate-forming), EC 4.2.1.113
   SHCHC => H2O + Succinylbenzoate  (cytosol)
   KEGG R04031

5. O-Succinylbenzoate:CoA ligase (AMP-forming), EC 6.2.1.26
   ATP + CoA + Succinylbenzoate => PPi + AMP + H+ + Succinylbenzoyl-CoA  (cytosol)
   KEGG R04030

6. O-Succinylbenzoyl-CoA 1,4-dihydroxy-2-naphthoate-lyase, EC 4.1.3.36
   Succinylbenzoyl-CoA => CoA + 1-4-Dihydroxy-2-naphthoate  (cytosol)
   KEGG R04150

7. chorismate pyruvate-lyase (4-hydroxybenzoate-forming), EC 4.1.3.40
   Chorismate => Pyruvate + 4-Hydroxybenzoate  (cytosol)
   KEGG R01302

8. all-trans-octaprenyl-diphosphate:4-hydroxybenzoate 3-octaprenyltransferase, EC 2.5.1.-, 2.5.1.39
   4-Hydroxybenzoate + Farnesylfarnesylgeraniol => PPi + H+ + 3-Octaprenyl-4-hydroxybenzoate  (cytosol)
   KEGG R05615

9. 3-octaprenyl-4-hydroxybenzoate carboxy-lyase, EC 4.1.1.-
   H+ + 3-Octaprenyl-4-hydroxybenzoate => CO2 + 2-Octaprenylphenol  (cytosol)
   Genes: CXIVA_RS02960
   KEGG R04986

10. rxn03397_c0, EC 2.1.1.201
   S-Adenosyl-L-methionine + 2-Octaprenyl-6-methoxy-1,4-benzoquinone => S-Adenosyl-homocysteine + H+ + 2-Octaprenyl-3-methyl-6-methoxy-1,4-benzoquinone  (cytosol)
   KEGG R04990

11. 2-Octaprenyl-3-methyl-6-methoxy-1,4-benzoquinone ,NADPH2:oxygen oxidoreductase, EC 1.14.13.-
   NADPH + O2 + H+ + 2-Octaprenyl-3-methyl-6-methoxy-1,4-benzoquinone => H2O + NADP + 2-Octaprenyl-3-methyl-5-hydroxy-6-methoxy-1,4-benzoquinone  (cytosol)
   KEGG R06146

12. 3-demethylubiquinone-9 3-o-methyltransferase, EC 2.1.1.64
   S-Adenosyl-L-methionine + 2-Octaprenyl-3-methyl-5-hydroxy-6-methoxy-1,4-benzoquinone => S-Adenosyl-homocysteine + H+ + Ubiquinone-8  (cytosol)
   KEGG R05614